Path2Models BMID000000141539: Cysteine and methionine metabolism
Organism: Desulfurococcus kamchatkensis (strain 1221n / DSM 18924)
14 reactions and 20 genes.
The model assigns no subsystems; reactions are grouped by the KEGG pathway of their KEGG reaction, so a group may be only a fragment of its pathway. Arrows are two-way because the pipeline did not curate directions.

1. 5-Methylthio-5-deoxy-D-ribose-1-phosphate ketol-isomerase (MNXR3650_i), EC 5.3.1.23
   S-methyl-5-thio-alpha-D-ribose 1-phosphate(2-) <=> S-methyl-5-thio-D-ribulose 1-phosphate(2-)  (intracellular)
   Genes: mtnA

2. S-methyl-5'-thioadenosine:phosphate S-methyl-5-thio-alpha-D-ribosyl-transferase (MNXR3639_i), EC 2.4.2.28
   adenine + S-methyl-5-thio-alpha-D-ribose 1-phosphate(2-) <=> 5'-S-methyl-5'-thioadenosine + phosphate  (intracellular)
   Genes: DKAM_RS03790 or DKAM_RS05020 or MetaCyc_GHYH_1070_MONOMER

3. S-adenosylmethioninamine:putrescine 3-aminopropyltransferase (MNXR4892_i), EC 2.5.1.16
   H(+) + spermidine(3+) + 5'-S-methyl-5'-thioadenosine <=> putrescine + S-adenosylmethioninaminium  (intracellular)
   Genes: DKAM_RS01440 or MetaCyc_GHYH_307_MONOMER

4. S-adenosyl-L-methionine carboxy-lyase [(5-deoxy-5-adenosyl)(3-aminopropyl)methylsulfonium-forming] (MNXR484_i), EC 4.1.1.50
   H(+) + S-adenosyl-L-methionine <=> CO(2) + S-adenosylmethioninaminium  (intracellular)
   Genes: speD or MetaCyc_GHYH_3_MONOMER

5. S-adenosylmethioninamine:spermidine 3-aminopropyltransferase (MNXR4895_i), EC 2.5.1.16, 2.5.1.22
   H(+) + 5'-S-methyl-5'-thioadenosine + spermine(4+) <=> spermidine(3+) + S-adenosylmethioninaminium  (intracellular)
   Genes: DKAM_RS01440 or MetaCyc_GHYH_307_MONOMER

6. ATP:L-methionine S-adenosyltransferase (MNXR3487_i), EC 2.5.1.6
   H2O + ATP + L-methionine zwitterion <=> diphosphate(3-) + S-adenosyl-L-methionine + phosphate  (intracellular)
   Genes: DKAM_RS00120 or MetaCyc_GHYH_24_MONOMER

7. S-Adenosyl-L-methionine:DNA (cytosine-5-)-methyltransferase (MNXR59724_i), EC 2.1.1.37
   H(+) + a DNA 5-methylcytosine + S-adenosyl-L-homocysteine <=> DNA-Cytosines + S-adenosyl-L-methionine  (intracellular)
   Genes: DKAM_RS06165 or MetaCyc_GHYH_310_MONOMER or MetaCyc_GHYH_1462_MONOMER

8. S-Adenosyl-L-homocysteine hydrolase (MNXR578_i), EC 3.3.1.1
   S-adenosyl-L-homocysteine + H2O <=> homocysteine zwitterion + adenosine  (intracellular)
   Genes: ahcY or MetaCyc_GHYH_1293_MONOMER

9. O3-acetyl-L-serine:hydrogen-sulfide 2-amino-2-carboxyethyltransferase (MNXR30965_i), EC 2.5.1.47, 2.5.1.49, 2.5.1.65, 4.2.99.8
   acetate + L-cysteine zwitterion <=> O-acetyl-L-serine zwitterion + hydrogen sulfide  (intracellular)
   Genes: DKAM_RS01790

10. L-cysteate:2-oxoglutarate aminotransferase (MNXR31786_i), EC 2.6.1.1
   2-oxoglutarate + L-cysteate(1-) <=> 3-sulfonatopyruvate(2-) + L-glutamate  (intracellular)
   Genes: DKAM_RS02245 or MetaCyc_GHYH_474_MONOMER or MetaCyc_GHYH_930_MONOMER

11. 3-sulfino-L-alanine:2-oxoglutarate aminotransferase (MNXR54915_i), EC 2.6.1.-, 2.6.1.1
   2-oxoglutarate + 3-sulfino-L-alanine <=> 3-sulfinyl-pyruvate + L-glutamate  (intracellular)
   Genes: DKAM_RS02245

12. L-Cysteine:2-oxoglutarate aminotransferase (MNXR30967_i), EC 2.6.1.1, 2.6.1.3
   2-oxoglutarate + L-cysteine zwitterion <=> 3-mercaptopyruvate + L-glutamate  (intracellular)
   Genes: DKAM_RS02245

13. L-cysteine:2-oxoglutarate aminotransferase (MNXR1357_i), EC 2.6.1.1
   2-oxoglutarate + L-cysteine zwitterion <=> 3-mercaptopyruvate + glutamate(1-)  (intracellular)
   Genes: DKAM_RS02245

14. ATP:L-aspartate 4-phosphotransferase (MNXR861_i), EC 2.7.2.4
   ATP + L-aspartate(1-) <=> 4-phosphonato-L-aspartic acid(2-) + ADP  (intracellular)
   Genes: MetaCyc_GHYH_1494_MONOMER

Genes: mtnA, DKAM_RS03790, DKAM_RS05020, MetaCyc_GHYH_1070_MONOMER, DKAM_RS01440, MetaCyc_GHYH_307_MONOMER, speD, MetaCyc_GHYH_3_MONOMER, DKAM_RS00120, MetaCyc_GHYH_24_MONOMER, ahcY, MetaCyc_GHYH_1293_MONOMER, DKAM_RS06165, MetaCyc_GHYH_310_MONOMER, MetaCyc_GHYH_1462_MONOMER, DKAM_RS01790, DKAM_RS02245, MetaCyc_GHYH_474_MONOMER, MetaCyc_GHYH_930_MONOMER, MetaCyc_GHYH_1494_MONOMER